Organism: Bacteroides pyogenes DSM 20611 = JCM 6294
Category: Metabolite Pathway / Disease
Propagated by homology from SMP0290505

Summary
The virB operon is the largest operon within the virulence regulon, consisting of 11 genes, virB1 to virB11, and is responsible for transferring T-DNA and effector proteins from the bacterium into the plant cell during infection. VirB1 encodes a lytic transglycosylase that degrades the bacterial peptidoglycan cell wall, facilitating insertion and assembly of T4SS. virB2 encodes the major pilin subunit, which is processed and polymerized to form the T-pilus, which is essential for DNA transfer to the plant cell. VirB3 encodes an inner membrane protein necessary for T-DNA secretion and it interacts with virb4 to facilitate formation of the T-pilus. virB4 and VirB11 encode ATPases that generates energy necessary for T-DNA transport across the membrane. VirB5 forms the minor pilin subunit of the T-pilus. virB6 encodes an inner mermbrane protein involved in the transport of virulence factors through the T4SS and also stabilizes virB5 and virB3 and virB7 formation. virB7 encodes an outer membrane lipoprotein, which together with virB9 anchor the T4SS to the bacterial outer membrane. VirB8 encodes a membrane protein that serves as a scaffold for T4SS assembly. virB9 encodes an outer membrane-associated protein that is part of the T4SS channel and lastly, virB10 encodes a transmembrane protein that forms part of the channel through which T-DNA as well as virB2 and virB5 factors are translocated.

Pathway: Virulence (virB operon activation) (SMP0646828)